"Glycerolipid metabolism" in an organism or community that the file does not name
Subsystem of iCbes, Genome-scale metabolic model of Cladicellulosiruptor bescii (zhanglab/GEM-iCbes), a genome-scale metabolic model of an organism or community that the file does not name. It holds 3 reactions and 6 genes.

1. ATP:glycerol 3-phosphotransferase (R00847), EC 2.7.1.30
   ATP + Glycerol <-> ADP + H+ + sn-Glycerol 3-phosphate  (cytosol)
   Genes: Athe_1997

2. 1,2-diacylglycerol-3-phosphate biosynthesis (12DAG3PS), EC 2.3.1.274, 2.3.1.275, 2.3.1.51
   74 H+ + 38 sn-Glycerol 3-phosphate + 2 Oleoyl-[acyl-carrier protein] + 5 Octadecanoyl-[acyl-carrier protein] + 3 Tetradecanoyl-[acp] + 12 Hexadecanoyl-[acp] + Fatty Acid anteiso-C18:1 omega-7 ACP + 35 Fatty Acid iso-C17:0 ACP + Fatty Acid anteiso-C17:0 ACP + 8 Fatty Acid iso-C14:0 3-OH ACP + 7 Fatty Acid iso-C15:0-ACP + 2 Fatty Acid iso-C16:0 ACP -> 76 Acyl-carrier protein + Phosphatidate / 1,2-Diacyl-sn-glycerol 3-phosphate  (cytosol)
   Genes: Athe_1326 and (Athe_2184 or Athe_0752) and Athe_1153

3. diacylglycerol kinase (ATP) (R02240), EC 2.7.1.107
   ATP + 1,2-Diacyl-sn-glycerol -> ADP + H+ + Phosphatidate / 1,2-Diacyl-sn-glycerol 3-phosphate  (cytosol)
   Genes: Athe_1275